Lactobacillus plantarum strain LY-78 (Tjmoutinho/Lactobacillus): Steroid biosynthesis
Organism: Lactiplantibacillus plantarum
4 reactions and 1 gene.
The model file names no subsystems; reactions are grouped by the subsystem or pathway that their identifiers have in BiGG, VMH, KEGG or MetaCyc, so a group may be only a fragment of its pathway.

reaction | equation | compartment | EC | gene rule | PMID
rxn07312_c: rxn07312 | S-Adenosyl-L-methionine + Cycloartenol <=> S-Adenosyl-homocysteine + H+ + 24-Methylenecycloartanol | cytosol | 2.1.1.41 | 1590_._293_._peg_._398 | -
rxn03063_c: S-Adenosyl-L-methionine:zymosterol C-methyltransferase | S-Adenosyl-L-methionine + Zymosterol <=> S-Adenosyl-homocysteine + H+ + Fecosterol | cytosol | 2.1.1.41 | 1590_._293_._peg_._398 | -
rxn02290_c: (S)-2,3-Epoxysqualene mutase (cyclizing, lanosterol-forming) | Lanosterol => Squalene 2,3-oxide | cytosol | 5.4.99.7 | - | -
rxn02063_c: squalene,NADPH:oxygen oxidoreductase (2,3-epoxidizing) | H2O + NADP + Squalene 2,3-oxide => NADPH + O2 + H+ + Supraene | cytosol | 1.14.13.132, 1.14.99.7 | - | -